817.86 (emmamglass/PATHGENN): Phosphonate and phosphinate metabolism
Organism: Bacteroides fragilis
6 reactions and 9 genes.
The model file names no subsystems; reactions are grouped by the subsystem or pathway that their identifiers have in BiGG, VMH, KEGG or MetaCyc, so a group may be only a fragment of its pathway.
Identifiers like bfr:BF3695 are KEGG genes, often of other species, which seem to stand in for this genome's matching genes.

1. (2-Aminoethyl)phosphonate:pyruvate aminotransferase, EC 2.6.1.37
   Ciliatine + Pyruvate <=> Phosphonoacetaldehyde + L-Alanine  (cytosol)
   Genes: bfr:BF3695 or bfg:BF638R_1869 or baci:B1NLA3E_03315

2. 2-Phosphonoacetaldehyde phosphonohydrolase, EC 3.11.1.1
   Phosphonoacetaldehyde + H2O => Phosphate + H+ + Acetaldehyde  (cytosol)
   Genes: bfg:BF638R_3512

3. CTP:choline-phosphate cytidylyltransferase, EC 2.7.7.15
   2-Trimethylaminoethylphosphonate + CTP <=> CMP-2-trimethylaminoethylphosphonate + PPi + H+  (cytosol)
   Genes: bhan:CGC63_00490 or amu:Amuc_1747

4. acetyl-CoA:demethylphosphinothricin N-acetyltransferase, EC 2.3.1.-, 2.3.1.183
   Demethylphosphinothricin + Acetyl-CoA <=> N-Adpt + CoA + H+  (cytosol)
   Genes: mmw:Mmwyl1_0488

5. Phosphoenolpyruvate 2,3-phosphonomutase, EC 5.4.2.9
   3-Phosphonopyruvate => Phosphoenolpyruvate + H+  (cytosol)
   Genes: pcc:PCC21_005010

6. 3-phosphonopyruvate carboxy-lyase, EC 4.1.1.82
   H+ + 3-Phosphonopyruvate => CO2 + Phosphonoacetaldehyde  (cytosol)
   Genes: bfg:BF638R_1868

Genes: bfr:BF3695, bfg:BF638R_1869, baci:B1NLA3E_03315, bhan:CGC63_00490, amu:Amuc_1747, mmw:Mmwyl1_0488, bfg:BF638R_3512, pcc:PCC21_005010, bfg:BF638R_1868